Path2Models BMID000000141391: Benzoxazinoid biosynthesis
Organism: Rhodobacter capsulatus (strain ATCC BAA-309 / NBRC 16581 / SB1003)
1 reaction and 4 genes.
The model assigns no subsystems; reactions are grouped by the KEGG pathway of their KEGG reaction, so a group may be only a fragment of its pathway. Arrows are two-way because the pipeline did not curate directions.

1. (1S,2R)-1-C-(indol-3-yl)glycerol 3-phosphate D-glyceraldehyde-3-phosphate-lyase (MNXR5141_i), EC 4.1.2.8, 4.2.1.20
   indole + D-glyceraldehyde 3-phosphate <-> (1S,2R)-1-C-(indol-3-yl)glycerol 3-phosphate(2-)  (intracellular)
   Genes: trpA or MetaCyc_GJIY_1149_MONOMER or MetaCyc_GJIY_2570_MONOMER or MetaCyc_GJIY_3087_MONOMER